Nostoc-punctiforme (paromita98/RECONSTRUCTION-OF-GENOME-SCALE-METABOLIC-MODEL): L-tryptophan degradation V (side chain pathway)
Organism: Nostoc punctiforme
46 reactions and 9 genes.

1. Ethanol:NAD+ oxidoreductase, EC 1.1.1.1
   NAD + Ethanol ⇌ H+ + NADH + Acetaldehyde  (cytosol)
   Genes: NC_010628_1_7714506_7713340

2. Acetaldehyde:NAD+ oxidoreductase, EC 1.2.1.3, 1.1.1.70
   H2O + NAD + Acetaldehyde → 2 H+ + NADH + Acetate  (cytosol)
   Genes: NC_010628_1_1438406_1439881 or NC_010628_1_6551287_6552795 or NC_010628_1_981508_982773

3. Acetaldehyde:NADP+ oxidoreductase, EC 1.2.1.5
   H2O + NADP + Acetaldehyde → 2 H+ + NADPH + Acetate  (cytosol)
   Genes: NC_010628_1_1438406_1439881

4. 3-aminopropanal:NAD+ oxidoreductase, EC 1.2.1.3, 1.1.1.70
   2 H+ + NADH + beta-Alanine ⇌ H2O + NAD + 3-Aminopropanal  (cytosol)
   Genes: NC_010628_1_1438406_1439881 or NC_010628_1_6551287_6552795 or NC_010628_1_981508_982773

5. Glycerol:NAD+ oxidoreductase, EC 1.1.1.1
   NAD + Glycerol ⇌ H+ + NADH + D-Glyceraldehyde  (cytosol)
   Genes: NC_010628_1_2990710_2989949 or NC_010628_1_7714506_7713340

6. Retinol:NAD+ oxidoreductase, EC 1.1.1.1
   NAD + Retinol ⇌ H+ + NADH + Retinal  (cytosol)
   Genes: NC_010628_1_7714506_7713340

7. Propane-1,3-diol:NAD+ 1-oxidoreductase, EC 1.1.1.1
   H+ + NADH + Propanal ⇌ NAD + Optal  (cytosol)
   Genes: NC_010628_1_7714506_7713340

8. Phenylethylalcohol:NAD+ oxidoreductase, EC 1.1.1.1
   NAD + 2-phenylethanol ⇌ H+ + NADH + alpha-Tolualdehyde  (cytosol)
   Genes: NC_010628_1_7714506_7713340

9. Phenylacetaldehyde:NAD+ oxidoreductase, EC 1.2.1.39
   H2O + NAD + alpha-Tolualdehyde ⇌ H+ + NADH + PACT  (cytosol)
   Genes: NC_010628_1_1438397_1439881 or NC_010628_1_6551287_6552795

10. Aldehyde:NADP+ oxidoreductase, EC 1.2.1.5
   H2O + NADP + alpha-Tolualdehyde ⇌ H+ + NADPH + PACT  (cytosol)
   Genes: NC_010628_1_1438406_1439881 or NC_010628_1_6551287_6552795

11. 3,4-Dihydroxyphenylacetaldehyde:NAD+ oxidoreductase, EC 1.2.1.3, 1.1.1.70
   H2O + NAD + Protocatechuatealdehyde ⇌ 2 H+ + NADH + Homoprotocatechuate  (cytosol)
   Genes: NC_010628_1_1438448_1439881 or NC_010628_1_6551287_6552795 or NC_010628_1_981508_982773

12. 3,4-Dihydroxyphenylacetaldehyde:NADP+ oxidoreductase, EC 1.2.1.5
   H2O + NADP + Protocatechuatealdehyde ⇌ 2 H+ + NADPH + Homoprotocatechuate  (cytosol)
   Genes: NC_010628_1_1438406_1439881 or NC_010628_1_6551287_6552795

13. 4-Hydroxyphenylethanol:NAD+ oxidoreductase, EC 1.1.1.1
   NAD + Tyrosol ⇌ H+ + NADH + 4-Hydroxyphenylacetaldehyde  (cytosol)
   Genes: NC_010628_1_7714506_7713340

14. 4-Hydroxyphenylacetaldehyde:NAD+ oxidoreductase, EC 1.2.1.53
   H2O + NAD + 4-Hydroxyphenylacetaldehyde ⇌ 2 H+ + NADH + 4-Hydroxyphenylacetate  (cytosol)
   Genes: NC_010628_1_1438391_1439881 or NC_010628_1_5750450_5749086

15. 4-Hydroxyphenylacetaldehyde:NADP+ oxidoreductase, EC 1.2.1.5
   H2O + NADP + 4-Hydroxyphenylacetaldehyde ⇌ 2 H+ + NADPH + 4-Hydroxyphenylacetate  (cytosol)
   Genes: NC_010628_1_1438406_1439881 or NC_010628_1_6551287_6552795

16. rxn03282, EC 1.1.1.1
   NAD + 5beta-Cholestane-3alpha,7alpha,26-triol ⇌ H+ + NADH + 3alpha,7alpha-Dihydroxy-5beta-cholestan-26-al  (cytosol)
   Genes: NC_010628_1_7714506_7713340

17. 3,4-Dihydroxyphenylethyleneglycol:NAD+ oxidoreductase, EC 1.1.1.1
   NAD + 3,4-Dihydroxyphenylethyleneglycol ⇌ H+ + NADH + 3,4-Dihydroxymandelaldehyde  (cytosol)
   Genes: NC_010628_1_7714506_7713340

18. 3,4-Dihydroxymandelaldehyde:NAD+ oxidoreductase, EC 1.2.1.3, 1.1.1.70
   H2O + NAD + 3,4-Dihydroxymandelaldehyde ⇌ 2 H+ + NADH + Dihydroxymandelic acid  (cytosol)
   Genes: NC_010628_1_1438406_1439881 or NC_010628_1_6551287_6552795 or NC_010628_1_981508_982773

19. 3,4-Dihydroxymandelaldehyde:NADP+ oxidoreductase, EC 1.2.1.5
   H2O + NADP + 3,4-Dihydroxymandelaldehyde ⇌ 2 H+ + NADPH + Dihydroxymandelic acid  (cytosol)
   Genes: NC_010628_1_1438406_1439881 or NC_010628_1_6551287_6552795

20. 3-Methoxy-4-hydroxyphenylacetaldehyde:NAD+ oxidoreductase, EC 1.2.1.5
   H2O + NAD + 3-Methoxy-4-hydroxyphenylacetaldehyde ⇌ 2 H+ + NADH + Homovanillate  (cytosol)
   Genes: NC_010628_1_1438406_1439881 or NC_010628_1_6551287_6552795

21. 3-Methoxy-4-hydroxyphenylacetaldehyde:NADP+ oxidoreductase, EC 1.2.1.5
   H2O + NADP + 3-Methoxy-4-hydroxyphenylacetaldehyde ⇌ 2 H+ + NADPH + Homovanillate  (cytosol)
   Genes: NC_010628_1_1438406_1439881 or NC_010628_1_6551287_6552795

22. 3-Methoxy-4-hydroxyphenylglycolaldehyde:NAD+ oxidoreductase, EC 1.2.1.3, 1.1.1.70
   H2O + NAD + 3-Methoxy-4-hydroxyphenylglycolaldehyde ⇌ 2 H+ + NADH + Vanillylmandelic acid  (cytosol)
   Genes: NC_010628_1_1438406_1439881 or NC_010628_1_6551287_6552795 or NC_010628_1_981508_982773

23. 3-Methoxy-4-hydroxyphenylglycolaldehyde:NADP+ oxidoreductase, EC 1.2.1.5
   H2O + NADP + 3-Methoxy-4-hydroxyphenylglycolaldehyde ⇌ 2 H+ + NADPH + Vanillylmandelic acid  (cytosol)
   Genes: NC_010628_1_1438406_1439881 or NC_010628_1_6551287_6552795

24. 3-Methylimidazole acetaldehyde:NAD+ oxidoreductase, EC 1.2.1.5
   H2O + NAD + Methylimidazoleacetaldehyde ⇌ 2 H+ + NADH + Methylimidazoleacetate  (cytosol)
   Genes: NC_010628_1_1438406_1439881 or NC_010628_1_6551287_6552795

25. 3-Methylbutanol:NAD(P) oxidoreductase, EC 1.1.1.1
   NAD + Isoamyl alcohol ⇌ H+ + NADH + 3-Methylbutanal  (cytosol)
   Genes: NC_010628_1_7714506_7713340

26. 1-hydroxymethylnaphthalene:NAD+ oxidoreductase, EC 1.1.1.1
   NAD + 1-Naphthalenemethanol ⇌ H+ + NADH + 1-Naphthaldehyde  (cytosol)
   Genes: NC_010628_1_7714506_7713340

27. (2-naphthyl)methanol:NAD+ oxidoreductase, EC 1.1.1.1
   NAD + (2-Naphthyl)methanol ⇌ H+ + NADH + 2-Naphthaldehyde  (cytosol)
   Genes: NC_010628_1_7714506_7713340

28. Chloral:NAD(P)+ oxidoreductase, EC 1.2.1.5
   NAD + Chloral hydrate → 2 H+ + NADH + Trichloroacetate  (cytosol)
   Genes: NC_010628_1_1438406_1439881 or NC_010628_1_6551287_6552795

29. Trichloroethanol:NAD+ oxidoreductase, EC 1.1.1.1
   H+ + NADH + Chloral hydrate → H2O + NAD + Trichloroethanol  (cytosol)
   Genes: NC_010628_1_7714506_7713340

30. aldehyde dehydrogenase [NAD(P)+], EC 1.2.1.5
   H2O + NAD + Butanal → 2 H+ + NADH + Butyrate  (cytosol)
   Genes: NC_010628_1_1438406_1439881 or NC_010628_1_6551287_6552795

31. aldehyde dehydrogenase (indole-3-acetaldehyde, NADP), mitochondrial, EC 1.2.1.5
   H2O + NADP + Indoleacetaldehyde ⇌ 2 H+ + NADPH + Indoleacetate  (cytosol)
   Genes: NC_010628_1_1438406_1439881 or NC_010628_1_6551287_6552795

32. aldehyde dehydrogenase [NAD(P)+], EC 1.2.1.5
   H2O + NAD + Decanal ⇌ 2 H+ + NADH + Decanoate  (cytosol)
   Genes: NC_010628_1_1438406_1439881 or NC_010628_1_6551287_6552795

33. aldehyde dehydrogenase [NAD(P)+], EC 1.2.1.5
   H2O + NAD + Dodecanal ⇌ 2 H+ + NADH + ddca  (cytosol)
   Genes: NC_010628_1_1438406_1439881 or NC_010628_1_6551287_6552795

34. aldehyde dehydrogenase [NAD(P)+], EC 1.2.1.5
   H2O + NAD + tetradecanal ⇌ 2 H+ + NADH + Myristic acid  (cytosol)
   Genes: NC_010628_1_1438406_1439881 or NC_010628_1_6551287_6552795

35. aldehyde dehydrogenase [NAD(P)+], EC 1.2.1.5
   H2O + NAD + pentanal ⇌ 2 H+ + NADH + Valerate  (cytosol)
   Genes: NC_010628_1_1438406_1439881 or NC_010628_1_6551287_6552795

36. aldehyde dehydrogenase [NAD(P)+], EC 1.2.1.5
   H2O + NAD + hexanal ⇌ 2 H+ + NADH + Hexanoate  (cytosol)
   Genes: NC_010628_1_1438406_1439881 or NC_010628_1_6551287_6552795

37. aldehyde dehydrogenase [NAD(P)+], EC 1.2.1.5
   H2O + NAD + Heptanal ⇌ 2 H+ + NADH + HPA  (cytosol)
   Genes: NC_010628_1_1438406_1439881 or NC_010628_1_6551287_6552795

38. aldehyde dehydrogenase [NAD(P)+], EC 1.2.1.5
   H2O + NAD + nonanal ⇌ 2 H+ + NADH + Nonanoate  (cytosol)
   Genes: NC_010628_1_1438406_1439881 or NC_010628_1_6551287_6552795

39. alcophosphamide:NAD+ oxidoreductase, EC 1.1.1.1
   H+ + NADH + Aldophosphamide ⇌ NAD + Alcophosphamide  (cytosol)
   Genes: NC_010628_1_7714506_7713340

40. carboxyphosphamide:NAD+ oxidoreductase, EC 1.2.1.5
   H2O + NAD + Aldophosphamide ⇌ 2 H+ + NADH + Carboxyphosphamide  (cytosol)
   Genes: NC_010628_1_1438406_1439881 or NC_010628_1_6551287_6552795

41. carboxyphosphamide:NADP+ oxidoreductase, EC 1.2.1.5
   H2O + NADP + Aldophosphamide ⇌ 2 H+ + NADPH + Carboxyphosphamide  (cytosol)
   Genes: NC_010628_1_1438406_1439881 or NC_010628_1_6551287_6552795

42. 2-phenyl-1,3-propanediol monocarbamate:NAD+ oxidoreductase, EC 1.1.1.1
   NAD + 2-Phenyl-1,3-propanediol monocarbamate ⇌ H+ + NADH + 3-Carbamoyl-2-phenylpropionaldehyde  (cytosol)
   Genes: NC_010628_1_7714506_7713340

43. 3-carbamoyl-2-phenylpropionaldehyde:NAD+ oxidoreductase, EC 1.2.1.5
   H2O + NAD + 3-Carbamoyl-2-phenylpropionaldehyde ⇌ 2 H+ + NADH + 3-Carbamoyl-2-phenylpropionic acid  (cytosol)
   Genes: NC_010628_1_1438406_1439881 or NC_010628_1_6551287_6552795

44. 4-hydroxy-5-phenyltetrahydro-1,3-oxazin-2-one:NAD+ oxidoreductase, EC 1.1.1.1
   NAD + 4-Hydroxy-5-phenyltetrahydro-1,3-oxazin-2-one ⇌ H+ + NADH + 5-Phenyl-1,3-oxazinane-2,4-dione  (cytosol)
   Genes: NC_010628_1_7714506_7713340

45. trans-3-Chloro-2-propene-1-ol:NAD+ oxidoreductase, EC 1.1.1.1
   NAD + trans-3-Chloro-2-propene-1-ol ⇌ H+ + NADH + 3-Chloroallyl aldehyde  (cytosol)
   Genes: NC_010628_1_7714506_7713340

46. cis-3-Chloro-2-propene-1-ol:NAD+ oxidoreductase, EC 1.1.1.1
   NAD + cis-3-Chloro-2-propene-1-ol ⇌ H+ + NADH + cis-3-Chloroallyl aldehyde  (cytosol)
   Genes: NC_010628_1_7714506_7713340